Glycine and Serine Metabolism in an organism or community that the file does not name
Subsystem of SRR9221997.asm1 (Gibbons-Lab/2021_microbiome_course_data), a genome-scale metabolic model of an organism or community that the file does not name. It holds 12 reactions and 14 genes.
The model file names no subsystems; reactions are grouped by the subsystem or pathway that their identifiers have in BiGG, VMH, KEGG or MetaCyc, so a group may be only a fragment of its pathway.

1. 4-hydroxy-L-threonine aldolase (4HTHRA)
   4-Hydroxy-L-threonine ⇌ Glycolaldehyde + Glycine  (cytosol)

2. Glycine C-acetyltransferase (GLYAT), EC 2.3.1.29, 2.3.1.37
   Acetyl-CoA + Glycine ⇌ L-2-Amino-3-oxobutanoate + CoA  (cytosol)
   Rhea 20736, 20737; KEGG R00371; MetaNetX MNXR100313

3. (S)-alpha-hydroxyglutarate dehydrogenase (AHGDx), EC 1.1.1.272, 1.1.1.399
   (S)-2-Hydroxyglutarate + NAD+ ⇌ 2-Oxoglutarate + H+ + NADH  (cytosol)
   Genes: k141_169_21 or k141_184_4
   MetaNetX MNXR95630

4. Glycerate kinase (GLYCK2), EC 2.7.1.165, 2.7.1.31
   ATP + (R)-Glycerate → D-Glycerate 2-phosphate + ADP + H+  (cytosol)
   Genes: k141_161_3
   Rhea 27377, 27378; KEGG R08572; MetaNetX MNXR100329

5. Homoserine dehydrogenase  NADH   irreversible (HSDxi), EC 1.1.1.3
   L-Aspartate 4-semialdehyde + H+ + NADH → L-Homoserine + NAD+  (cytosol)
   Genes: k141_166_8
   Rhea 15757, 15758; KEGG R01773; MetaNetX MNXR100735

6. Phosphoglycerate dehydrogenase (PGCD), EC 1.1.1.95
   3-Phospho-D-glycerate + NAD+ → 3-Phosphohydroxypyruvate + H+ + NADH  (cytosol)
   Genes: k141_116_67 or k141_169_21
   Rhea 12641, 12642; KEGG R01513; MetaNetX MNXR102527

7. Phosphoserine transaminase (PSERT), EC 2.6.1.52
   3-Phosphohydroxypyruvate + L-Glutamate → 2-Oxoglutarate + O-Phospho-L-serine  (cytosol)
   Genes: k141_169_20 or k141_54_11
   Rhea 14329, 14330; KEGG R04173; MetaNetX MNXR103225

8. Phosphoserine phosphatase (L-serine) (PSP_L), EC 3.1.3.3
   H2O + O-Phospho-L-serine → Phosphate + L-Serine  (cytosol)
   Genes: k141_109_32 or k141_156_42 or k141_166_59
   Rhea 21208, 21209; KEGG R00582; MetaNetX MNXR103260

9. L-serine deaminase (SERD_L), EC 4.3.1.15, 4.3.1.17, 4.3.1.19
   L-Serine → Ammonium + Pyruvate  (cytosol)
   Genes: k141_112_15 or (k141_112_15 and k141_112_16)
   Rhea 19169, 19170; KEGG R00220, R00223; MetaNetX MNXR104339

10. D-serine deaminase (SERD_D), EC 4.3.1.18
   D-Serine → Ammonium + Pyruvate  (cytosol)
   Genes: k141_112_15
   Rhea 13977, 13978; KEGG R00221; MetaNetX MNXR104338

11. S-2-hydroxyglutarate oxidase (SHGO)
   (S)-2-Hydroxyglutarate + O2 → 2-Oxoglutarate + Hydrogen peroxide  (cytosol)

12. L-threonine dehydrogenase (THRD), EC 1.1.1.103
   NAD+ + L-Threonine → L-2-Amino-3-oxobutanoate + H+ + NADH  (cytosol)
   Genes: k141_101_39 or k141_109_7
   Rhea 13161, 13162; KEGG R01465; MetaNetX MNXR103402